Organism: Bos taurus
Category: Metabolite Pathway / Metabolic
Propagated by homology from SMP0042468

Description
A triglyceride (TG, triacylglycerol, TAG, or triacylglyceride) is an ester derived from glycerol and three fatty acids. Triglycerides are the main constituents of body fat in humans and other animals, as well as vegetable fat. They are also present in the blood to enable the bidirectional transference of adipose fat and blood glucose from the liver, and are a major component of human skin oils. (Wikipedia) De novo biosynthesis of triglycerides is also known as the phosphatidic acid pathway, and it is mainly associated with the liver and adipose tissue. All membrane-localized enzymes are coloured dark green in the image. First, dihydroxyacetone phosphate (or glycerone phosphate) from glycolysis is used by the cytosolic enzyme glycerol-3-phosphate dehydrogenase [NAD(+)] to synthesize sn-glycerol 3-phosphate. Second, the mitochondrial outer membrane enzyme glycerol-3-phosphate acyltransferase esterifies an acyl-group to the sn-1 position of sn-glycerol 3-phosphate to form 1-acyl-sn-glycerol 3-phosphate (lysophosphatidic acid or LPA). The next three steps are localized to the endoplasmic reticulum membrane. The enzyme 1-acyl-sn-glycerol-3-phosphate acyltransferase converts LPA into phosphatidic acid (1,2-diacyl-sn-glycerol 3-phosphate) by esterifying an acyl-group to the sn-2 position of the glycerol backbone. Next, magnesium-dependent phosphatidate phosphatase catalyzes the conversion of phosphatidic acid into diacylglycerol. Last, the enzyme diacylglycerol O-acyltransferase synthesizes triacylglycerol from diacylglycerol and a fatty acyl-CoA.

Reactions among these elements
1. Dihydroxyacetone phosphate + NADH => Glycerol 3-phosphate + NAD; enzyme: Glycerol-3-phosphate dehydrogenase [NAD(+)], cytoplasmic (GPD1)
2. Isotetracosanoyl-CoA + Glycerol 3-phosphate => Coenzyme A + LysoPA(i-24:0/0:0); enzyme: Glycerol-3-phosphate acyltransferase (GNPAT)
3. LysoPA(i-24:0/0:0) + Decanoyl-CoA => Coenzyme A + PA(i-24:0/10:0); enzyme: 1-Acyl-sn-glycerol-3-phosphate acyltransferase
4. PA(i-24:0/10:0) + Water => DG(i-24:0/10:0/0:0) + Phosphate; enzyme: Phosphatidate phosphatase
5. DG(i-24:0/10:0/0:0) + Isododecanoyl-CoA => TG(i-24:0/10:0/i-12:0) + Coenzyme A; enzyme: Diacylglycerol O-acyltransferase

Proteins
Glycerol-3-phosphate dehydrogenase [NAD(+)], cytoplasmic (GPD1, Q5EA88)

Metabolites
Coenzyme A; Decanoyl-CoA; DG(i-24:0/10:0/0:0); Dihydroxyacetone phosphate; Glycerol 3-phosphate; Hydrogen Ion; Isododecanoyl-CoA; Isotetracosanoyl-CoA; LysoPA(i-24:0/0:0); NAD; NADH; PA(i-24:0/10:0); Phosphate; TG(i-24:0/10:0/i-12:0); Water

References
PMID 16305752, PMID 16276094, PMID 11860120, PMID 19393038, PMID 11827942, PMID 12077321

Pathway: De Novo Triacylglycerol Biosynthesis TG(i-24:0/10:0/i-12:0) (SMP0165738)